Carbon metabolism - Pseudomonas putida KT2440
KEGG pathway ppu01200
Organism: Pseudomonas putida KT2440 (Prokaryotes > Bacteria > other Gammaproteobacteria > Pseudomonas)
Projected from a reference pathway through KEGG orthologs, so not all of it need apply to this organism.
Class: Pathway map

Carbon metabolism is the most basic aspect of life. This map presents an overall view of central carbon metabolism, where the number of carbons is shown for each compound denoted by a circle, excluding a cofactor (CoA, CoM, THF, or THMPT) that is replaced by an asterisk. The map contains carbon utilization pathways of glycolysis (map00010), pentose phosphate pathway (map00030), and citrate cycle (map00020), and six known carbon fixation pathways (map00710 and map00720) as well as some pathways of methane metabolism (map00680). The six carbon fixation pathways are: (1) reductive pentose phosphate cycle (Calvin cycle) in plants and cyanobacteria that perform oxygenic photosynthesis, (2) reductive citrate cycle in photosynthetic green sulfur bacteria and some chemolithoautotrophs, (3) 3-hydroxypropionate bi-cycle in photosynthetic green nonsulfur bacteria, two variants of 4-hydroxybutyrate pathways in Crenarchaeota called (4) hydroxypropionate-hydroxybutyrate cycle and (5) dicarboxylate-hydroxybutyrate cycle, and (6) reductive acetyl-CoA pathway in methanogenic bacteria.

## Pentose phosphate pathway (Pentose phosphate cycle) (module M00004, complete in this genome)
Step 1: beta-D-Glucose 6-phosphate => D-Glucono-1,5-lactone 6-phosphate. beta-D-Glucose 6-phosphate + NADP+ <=> D-Glucono-1,5-lactone 6-phosphate + NADPH + H+ (R02736, EC 1.1.1.363, 1.1.1.49). Catalysed by glucose-6-phosphate 1-dehydrogenase: zwfA (PP_1022), zwfB (PP_4042), zwf (PP_5351). Alternatively: beta-D-Glucose 6-phosphate + NAD+ <=> D-Glucono-1,5-lactone 6-phosphate + NADH + H+ (R10907, EC 1.1.1.363). Catalysed by glucose-6-phosphate 1-dehydrogenase: zwfA, zwfB, zwf.
Step 2: D-Glucono-1,5-lactone 6-phosphate => 6-Phospho-D-gluconate. D-Glucono-1,5-lactone 6-phosphate + H2O <=> 6-Phospho-D-gluconate (R02035, EC 3.1.1.31). Catalysed by 6-phosphogluconolactonase: pgl (PP_1023); 6-phosphogluconolactonase: ppgL (PP_2021).
Step 3: 6-Phospho-D-gluconate => D-Ribulose 5-phosphate. 6-Phospho-D-gluconate + NADP+ <=> D-Ribulose 5-phosphate + CO2 + NADPH + H+ (R01528, EC 1.1.1.44). Catalysed by 6-phosphogluconate dehydrogenase: gntZ (PP_4043). Alternatively: 6-Phospho-D-gluconate + NAD+ <=> D-Ribulose 5-phosphate + CO2 + NADH + H+ (R10221, EC 1.1.1.343). Catalysed by 6-phosphogluconate dehydrogenase: gntZ.
Step 4: D-Ribulose 5-phosphate <=> D-Xylulose 5-phosphate (R01529, EC 5.1.3.1). Catalysed by ribulose-phosphate 3-epimerase: rpe (PP_0415).
Step 5: From the product of step 3: D-Ribulose 5-phosphate <=> D-Ribose 5-phosphate. D-Ribose 5-phosphate <=> D-Ribulose 5-phosphate (R01056, EC 5.3.1.6). Catalysed by ribose 5-phosphate isomerase A: rpiA (PP_5150).
Step 6: D-Ribose 5-phosphate + D-Xylulose 5-phosphate <=> Sedoheptulose 7-phosphate + D-Glyceraldehyde 3-phosphate. Sedoheptulose 7-phosphate + D-Glyceraldehyde 3-phosphate <=> D-Ribose 5-phosphate + D-Xylulose 5-phosphate (R01641, EC 2.2.1.1). Catalysed by transketolase: tktA (PP_4965).
Step 7: Sedoheptulose 7-phosphate + D-Glyceraldehyde 3-phosphate <=> D-Erythrose 4-phosphate + D-Fructose 6-phosphate (R08575, EC 2.2.1.2). Catalysed by transaldolase: tal (PP_2168).
Step 8: D-Erythrose 4-phosphate + D-Xylulose 5-phosphate <=> D-Fructose 6-phosphate + D-Glyceraldehyde 3-phosphate. D-Fructose 6-phosphate + D-Glyceraldehyde 3-phosphate <=> D-Erythrose 4-phosphate + D-Xylulose 5-phosphate (R01067, EC 2.2.1.1). Catalysed by transketolase: tktA.
Step 9: D-Fructose 6-phosphate <=> alpha-D-Glucose 6-phosphate. alpha-D-Glucose 6-phosphate <=> D-Fructose 6-phosphate (R13199, EC 5.3.1.9). Catalysed by glucose-6-phosphate isomerase: pgi-I (PP_1808), pgi-II (PP_4701).
Step 10: alpha-D-Glucose 6-phosphate <=> beta-D-Glucose 6-phosphate (R02739, EC 5.3.1.9). Catalysed by glucose-6-phosphate isomerase: pgi-I, pgi-II.

## Citrate cycle (TCA cycle, Krebs cycle) (module M00009, complete in this genome)
Step 1: Acetyl-CoA + Oxaloacetate <=> Citrate. Citrate + CoA <=> Acetyl-CoA + H2O + Oxaloacetate (R00351, EC 2.3.3.1, 2.3.3.5). Catalysed by citrate synthase: gltA (PP_4194); 2-methylcitrate synthase: prpC (PP_2335).
Step 2: Citrate => Isocitrate. Citrate <=> cis-Aconitate + H2O (R01325, EC 4.2.1.3). Catalysed by aconitate hydratase 2 / 2-methylisocitrate dehydratase: acnB (PP_2339); aconitate hydratase A / 2-methylisocitrate dehydratase: acnA-I (PP_2112). Then: Isocitrate <=> cis-Aconitate + H2O (R01900, EC 4.2.1.3). Catalysed by aconitate hydratase 2 / 2-methylisocitrate dehydratase: acnB; aconitate hydratase A / 2-methylisocitrate dehydratase: acnA-I. Alternatively: Citrate <=> Isocitrate (R01324, EC 4.2.1.3). Catalysed by aconitate hydratase 2 / 2-methylisocitrate dehydratase: acnB; aconitate hydratase A / 2-methylisocitrate dehydratase: acnA-I.
Step 3: Isocitrate => 2-Oxoglutarate. Isocitrate + NADP+ <=> Oxalosuccinate + NADPH + H+ (R01899, EC 1.1.1.42). Catalysed by isocitrate dehydrogenase: icd (PP_4011), idh (PP_4012). Then: Oxalosuccinate <=> 2-Oxoglutarate + CO2 (R00268, EC 1.1.1.42). Catalysed by isocitrate dehydrogenase: icd, idh. Alternatively: Isocitrate + NADP+ <=> 2-Oxoglutarate + CO2 + NADPH + H+ (R00267, EC 1.1.1.42). Catalysed by isocitrate dehydrogenase: icd, idh.
Step 4: 2-Oxoglutarate + Enzyme N6-(lipoyl)lysine => [Dihydrolipoyllysine-residue succinyltransferase] S-succinyldihydrolipoyllysine. 2-Oxoglutarate + Thiamin diphosphate <=> 3-Carboxy-1-hydroxypropyl-ThPP + CO2 (R00621, EC 1.2.4.2). Catalysed by 2-oxoglutarate dehydrogenase E1 component: sucA (PP_4189). Then: 3-Carboxy-1-hydroxypropyl-ThPP + Enzyme N6-(lipoyl)lysine <=> [Dihydrolipoyllysine-residue succinyltransferase] S-succinyldihydrolipoyllysine + Thiamin diphosphate (R03316, EC 1.2.4.2). Catalysed by 2-oxoglutarate dehydrogenase E1 component: sucA. Alternatively: 2-Oxoglutarate + Enzyme N6-(lipoyl)lysine <=> [Dihydrolipoyllysine-residue succinyltransferase] S-succinyldihydrolipoyllysine + CO2 (R01700, EC 1.2.4.2). Catalysed by 2-oxoglutarate dehydrogenase E1 component: sucA.
Step 5: [Dihydrolipoyllysine-residue succinyltransferase] S-succinyldihydrolipoyllysine => Succinyl-CoA + Enzyme N6-(dihydrolipoyl)lysine. Succinyl-CoA + Enzyme N6-(dihydrolipoyl)lysine <=> CoA + [Dihydrolipoyllysine-residue succinyltransferase] S-succinyldihydrolipoyllysine (R02570, EC 2.3.1.61). Catalysed by 2-oxoglutarate dehydrogenase E2 component (dihydrolipoamide succinyltransferase): sucB (PP_4188).
Step 6: Enzyme N6-(dihydrolipoyl)lysine => Enzyme N6-(lipoyl)lysine. Enzyme N6-(dihydrolipoyl)lysine + NAD+ <=> Enzyme N6-(lipoyl)lysine + NADH + H+ (R07618, EC 1.8.1.4). Catalysed by dihydrolipoyl dehydrogenase: lpdG (PP_4187), lpdV (PP_4404), lpd (PP_5366).
Step 7: Succinyl-CoA <=> Succinate. ATP + Succinate + CoA <=> ADP + Orthophosphate + Succinyl-CoA (R00405, EC 6.2.1.5). Catalysed by succinyl-CoA synthetase alpha subunit: sucD (PP_4185); succinyl-CoA synthetase beta subunit: sucC (PP_4186). Alternatively: Succinyl-CoA + Acetate <=> Acetyl-CoA + Succinate (R10343, EC 2.8.3.18). Catalysed by succinyl-CoA:acetate CoA-transferase: scpC (PP_0154).
Step 8: Succinate <=> Fumarate. Quinone + Succinate <=> Hydroquinone + Fumarate (R02164, EC 1.3.5.1). Catalysed by succinate dehydrogenase flavoprotein subunit: sdhA (PP_4191); succinate dehydrogenase iron-sulfur subunit: sdhB (PP_4190); succinate dehydrogenase cytochrome b subunit: sdhC (PP_4193); succinate dehydrogenase membrane anchor subunit: sdhD (PP_4192).
Step 9: Fumarate <=> (S)-Malate. (S)-Malate <=> Fumarate + H2O (R01082, EC 4.2.1.2). Catalysed by fumarate hydratase, class I: PP_0897; fumarate hydratase, class II: fumC-I (PP_0944), fumC-II (PP_1755).
Step 10: (S)-Malate => Oxaloacetate. (S)-Malate + NAD+ <=> Oxaloacetate + NADH + H+ (R00342, EC 1.1.1.37). Catalysed by malate dehydrogenase: mdh (PP_0654). Alternatively: (S)-Malate + Quinone <=> Oxaloacetate + Hydroquinone (R00361, EC 1.1.5.4). Catalysed by malate dehydrogenase (quinone): mqo-I (PP_0751), mqo-II (PP_1251), mqo-III (PP_2925).

## Methylcitrate cycle (module M00982, complete in this genome)
Step 1: Oxaloacetate + Propanoyl-CoA <=> 2-Methylcitrate. 2-Methylcitrate + CoA <=> Propanoyl-CoA + Oxaloacetate + H2O (R00931, EC 2.3.3.5). Catalysed by 2-methylcitrate synthase: prpC.
Step 2: 2-Methylcitrate => 2-Methyl-trans-aconitate. 2-Methylcitrate <=> 2-Methyl-trans-aconitate + H2O (R11263, EC 4.2.1.117). Catalysed by 2-methylcitrate dehydratase (2-methyl-trans-aconitate forming): acnA-II (PP_2336).
Step 3: 2-Methyl-trans-aconitate <=> (Z)-But-2-ene-1,2,3-tricarboxylate (R11264, EC 5.3.3.-). Catalysed by 2-methylaconitate isomerase: prpF (PP_2337).
- Alternative to steps 2-3: 2-Methylcitrate => (Z)-But-2-ene-1,2,3-tricarboxylate. 2-Methylcitrate <=> (Z)-But-2-ene-1,2,3-tricarboxylate + H2O (R04424, EC 4.2.1.79). Catalysed by 2-methylcitrate dehydratase: prpD (PP_2338).
Step 4: (Z)-But-2-ene-1,2,3-tricarboxylate <=> (2S,3R)-3-Hydroxybutane-1,2,3-tricarboxylate. (2S,3R)-3-Hydroxybutane-1,2,3-tricarboxylate <=> (Z)-But-2-ene-1,2,3-tricarboxylate + H2O (R04425, EC 4.2.1.99). Catalysed by aconitate hydratase 2 / 2-methylisocitrate dehydratase: acnB; aconitate hydratase A / 2-methylisocitrate dehydratase: acnA-I.
Step 5: (2S,3R)-3-Hydroxybutane-1,2,3-tricarboxylate <=> Succinate. (2S,3R)-3-Hydroxybutane-1,2,3-tricarboxylate <=> Pyruvate + Succinate (R00409, EC 4.1.3.30). Catalysed by isocitrate/methylisocitrate lyase: aceA (PP_4116); methylisocitrate lyase: mmgF (PP_2334).
Step 6: Succinate <=> Fumarate. Reaction R02164 (sdhA, sdhB, sdhC, sdhD), as in step 8 of module M00009.
Step 7: Fumarate <=> (S)-Malate. Reaction R01082 (PP_0897, fumC-I, fumC-II), as in step 9 of module M00009.
Step 8: (S)-Malate => Oxaloacetate. Reaction R00342 (mdh), as in step 10 of module M00009. Alternatively: Reaction R00361 (mqo-I, mqo-II, mqo-III), as in step 10 of module M00009.

## Glycolysis, core module involving three-carbon compounds (module M00002, complete in this genome)
Step 1: Glycerone phosphate <=> D-Glyceraldehyde 3-phosphate. D-Glyceraldehyde 3-phosphate <=> Glycerone phosphate (R01015, EC 5.3.1.1). Catalysed by triosephosphate isomerase (TIM): tpiA (PP_4715).
Step 2: D-Glyceraldehyde 3-phosphate <=> 3-Phospho-D-glyceroyl phosphate. D-Glyceraldehyde 3-phosphate + Orthophosphate + NAD+ <=> 3-Phospho-D-glyceroyl phosphate + NADH + H+ (R01061, EC 1.2.1.12). Catalysed by glyceraldehyde 3-phosphate dehydrogenase (phosphorylating): gapA (PP_1009), gapB (PP_2149).
Step 3: 3-Phospho-D-glyceroyl phosphate <=> 3-Phospho-D-glycerate. ATP + 3-Phospho-D-glycerate <=> ADP + 3-Phospho-D-glyceroyl phosphate (R01512, EC 2.7.2.3). Catalysed by phosphoglycerate kinase: pgk (PP_4963).
Step 4: 3-Phospho-D-glycerate <=> 2-Phospho-D-glycerate. 2-Phospho-D-glycerate <=> 3-Phospho-D-glycerate (R01518, EC 5.4.2.12). Catalysed by 2,3-bisphosphoglycerate-independent phosphoglycerate mutase: gpmI (PP_5056).
Step 5: 2-Phospho-D-glycerate <=> Phosphoenolpyruvate. 2-Phospho-D-glycerate <=> Phosphoenolpyruvate + H2O (R00658, EC 4.2.1.11). Catalysed by enolase 1/2/3: eno (PP_1612).
Step 6: Phosphoenolpyruvate => Pyruvate. ATP + Pyruvate <=> ADP + Phosphoenolpyruvate (R00200, EC 2.7.1.40). Catalysed by pyruvate kinase: pykA (PP_1362), pyk (PP_4301).

## Glyoxylate cycle (module M00012, complete in this genome)
Step 1: Acetyl-CoA + Oxaloacetate <=> Citrate. Reaction R00351 (gltA, prpC), as in step 1 of module M00009.
Step 2: Citrate => cis-Aconitate. Reaction R01325 (acnB, acnA-I), as in step 2 of module M00009.
Step 3: cis-Aconitate => Isocitrate. Reaction R01900 (acnB, acnA-I), as in step 2 of module M00009.
Step 4: Isocitrate => Glyoxylate. Isocitrate <=> Succinate + Glyoxylate (R00479, EC 4.1.3.1). Catalysed by isocitrate/methylisocitrate lyase: aceA.
Step 5: Acetyl-CoA + Glyoxylate <=> (S)-Malate. (S)-Malate + CoA <=> Acetyl-CoA + H2O + Glyoxylate (R00472, EC 2.3.3.9). Catalysed by malate synthase: glcB (PP_0356).
Step 6: (S)-Malate <=> Oxaloacetate. Reaction R00342 (mdh), as in step 10 of module M00009.

## Entner-Doudoroff pathway, glucose-6P => glyceraldehyde-3P + pyruvate (module M00008, complete in this genome)
Step 1: beta-D-Glucose 6-phosphate => D-Glucono-1,5-lactone 6-phosphate. Reaction R02736 (zwfA, zwfB, zwf), as in step 1 of module M00004.
Step 2: D-Glucono-1,5-lactone 6-phosphate => 6-Phospho-D-gluconate. Reaction R02035 (pgl, ppgL), as in step 2 of module M00004.
Step 3: 6-Phospho-D-gluconate => 2-Dehydro-3-deoxy-6-phospho-D-gluconate. 6-Phospho-D-gluconate <=> 2-Dehydro-3-deoxy-6-phospho-D-gluconate + H2O (R02036, EC 4.2.1.12). Catalysed by phosphogluconate dehydratase: edd (PP_1010).
Step 4: 2-Dehydro-3-deoxy-6-phospho-D-gluconate <=> D-Glyceraldehyde 3-phosphate + Pyruvate (R05605, EC 4.1.2.14). Catalysed by 2-dehydro-3-deoxyphosphogluconate aldolase / (4S)-4-hydroxy-2-oxoglutarate aldolase: eda (PP_1024).

## Glycine cleavage system (module M00621, complete in this genome)
Step 1: Glycine + Lipoylprotein <=> [Protein]-S8-aminomethyldihydrolipoyllysine + CO2 (R03425, EC 1.4.4.2). Catalysed by glycine cleavage system P protein (glycine dehydrogenase): gcvP-I (PP_0988), gcvP-II (PP_5192).
Step 2: [Protein]-S8-aminomethyldihydrolipoyllysine + Tetrahydrofolate <=> Dihydrolipoylprotein + 5,10-Methylenetetrahydrofolate + Ammonia (R04125, EC 2.1.2.10). Catalysed by glycine cleavage system T protein (aminomethyltransferase): gcvT-I (PP_0986), gcvT-II (PP_5194).
Step 3: Dihydrolipoylprotein => Lipoylprotein. Dihydrolipoylprotein + NAD+ <=> Lipoylprotein + NADH + H+ (R03815, EC 1.8.1.4). Catalysed by dihydrolipoyl dehydrogenase: lpdG, lpdV, lpd.
Step 4: From the substrate of step 2: Glycine + Tetrahydrofolate => Ammonia + 5,10-Methylenetetrahydrofolate. Glycine + Tetrahydrofolate + NAD+ <=> 5,10-Methylenetetrahydrofolate + Ammonia + CO2 + NADH + H+ (R01221, EC 1.4.1.27). Catalysed by glycine cleavage system P protein (glycine dehydrogenase): gcvP-I, gcvP-II; dihydrolipoyl dehydrogenase: lpdG, lpdV, lpd; glycine cleavage system T protein (aminomethyltransferase): gcvT-I, gcvT-II; glycine cleavage system H protein: gcvH-I (PP_0989), gcvH-II (PP_5193).

## Serine biosynthesis, glycerate-3P => serine (module M00020, complete in this genome)
Step 1: 3-Phospho-D-glycerate => 3-Phosphonooxypyruvate. 3-Phospho-D-glycerate + NAD+ <=> 3-Phosphonooxypyruvate + NADH + H+ (R01513, EC 1.1.1.95). Catalysed by D-3-phosphoglycerate dehydrogenase / 2-oxoglutarate reductase: PP_2533, serA (PP_5155).
Step 2: 3-Phosphonooxypyruvate => O-Phospho-L-serine. O-Phospho-L-serine + 2-Oxoglutarate <=> 3-Phosphonooxypyruvate + L-Glutamate (R04173, EC 2.6.1.52). Catalysed by phosphoserine aminotransferase: serC (PP_1768).
Step 3: O-Phospho-L-serine => L-Serine. O-Phospho-L-serine + H2O <=> L-Serine + Orthophosphate (R00582, EC 3.1.3.3). Catalysed by phosphoserine phosphatase: serB (PP_4909).

## Cysteine biosynthesis, serine => cysteine (module M00021, complete in this genome)
Step 1: L-Serine => O-Acetyl-L-serine. L-Serine + Acetyl-CoA <=> O-Acetyl-L-serine + CoA (R00586, EC 2.3.1.30). Catalysed by serine O-acetyltransferase: PP_0228, cysE (PP_0840), PP_1110, PP_3136.
Step 2: O-Acetyl-L-serine + Hydrogen sulfide => L-Cysteine. O-Acetyl-L-serine + Hydrogen sulfide <=> L-Cysteine + Acetate (R00897, EC 2.5.1.47). Catalysed by cysteine synthase: cysK (PP_4571).

## Reductive pentose phosphate cycle (Calvin cycle) (module M00165, partly present)
Step 1: CO2 + D-Ribulose 1,5-bisphosphate => 3-Phospho-D-glycerate. Reaction R00024. No gene is listed for this step.
Step 2: 3-Phospho-D-glycerate <=> 3-Phospho-D-glyceroyl phosphate. Reaction R01512 (pgk), as in step 3 of module M00002.
Step 3: 3-Phospho-D-glyceroyl phosphate <=> D-Glyceraldehyde 3-phosphate. Reaction R01061 (gapA, gapB), as in step 2 of module M00002.
Step 4: D-Glyceraldehyde 3-phosphate <=> Glycerone phosphate. Reaction R01015 (tpiA), as in step 1 of module M00002.
Step 5: D-Glyceraldehyde 3-phosphate + Glycerone phosphate <=> D-Fructose 1,6-bisphosphate. D-Fructose 1,6-bisphosphate <=> Glycerone phosphate + D-Glyceraldehyde 3-phosphate (R01068, EC 4.1.2.13). Catalysed by fructose-bisphosphate aldolase, class II: fba (PP_4960).
Step 6: D-Fructose 1,6-bisphosphate => D-Fructose 6-phosphate. D-Fructose 1,6-bisphosphate + H2O <=> D-Fructose 6-phosphate + Orthophosphate (R00762, EC 3.1.3.11). Catalysed by fructose-1,6-bisphosphatase I: fbp (PP_5040).
Step 7: D-Fructose 6-phosphate + D-Glyceraldehyde 3-phosphate <=> D-Erythrose 4-phosphate + D-Xylulose 5-phosphate. Reaction R01067 (tktA), as in step 8 of module M00004.
Step 8: D-Erythrose 4-phosphate + Glycerone phosphate => Sedoheptulose 1,7-bisphosphate. Sedoheptulose 1,7-bisphosphate <=> Glycerone phosphate + D-Erythrose 4-phosphate (R01829, EC 4.1.2.13). Catalysed by fructose-bisphosphate aldolase, class II: fba.
Step 9: From the product of step 7: D-Erythrose 4-phosphate + D-Fructose 6-phosphate <=> Sedoheptulose 7-phosphate + D-Glyceraldehyde 3-phosphate. Reaction R08575 (tal), as in step 7 of module M00004.
Step 10: From the product of step 8: Sedoheptulose 1,7-bisphosphate => Sedoheptulose 7-phosphate. Reaction R01845. No gene is listed for this step.
Step 11: Sedoheptulose 7-phosphate + D-Glyceraldehyde 3-phosphate <=> D-Ribose 5-phosphate + D-Xylulose 5-phosphate. Reaction R01641 (tktA), as in step 6 of module M00004.
Step 12: D-Ribose 5-phosphate <=> D-Ribulose 5-phosphate. Reaction R01056 (rpiA), as in step 5 of module M00004.
Step 13: From the product of step 11: D-Xylulose 5-phosphate <=> D-Ribulose 5-phosphate. Reaction R01529 (rpe), as in step 4 of module M00004.
Step 14: D-Ribulose 5-phosphate => D-Ribulose 1,5-bisphosphate. Reaction R01523. No gene is listed for this step.

## Reductive citrate cycle (Arnon-Buchanan cycle) (module M00173, partly present)
Step 1: Acetyl-CoA <=> Pyruvate. Reaction R01196 or R10866. No gene is listed for this step.
Step 2: Pyruvate => Phosphoenolpyruvate. ATP + Pyruvate + H2O <=> AMP + Phosphoenolpyruvate + Orthophosphate (R00199, EC 2.7.9.2). Catalysed by pyruvate, water dikinase: ppsA (PP_2082).
Step 3: Phosphoenolpyruvate => Oxaloacetate. Orthophosphate + Oxaloacetate <=> H2O + Phosphoenolpyruvate + CO2 (R00345, EC 4.1.1.31). Catalysed by phosphoenolpyruvate carboxylase: ppc (PP_1505).
- Alternative to steps 2-3: Pyruvate => Oxaloacetate. ATP + Pyruvate + HCO3- <=> ADP + Orthophosphate + Oxaloacetate (R00344, EC 6.4.1.1). Catalysed by pyruvate carboxylase subunit A: pycA (PP_5347); pyruvate carboxylase subunit B: pycB (PP_5346).
Step 4: Oxaloacetate <=> (S)-Malate. Reaction R00342 (mdh), as in step 10 of module M00009.
Step 5: (S)-Malate <=> Fumarate. Reaction R01082 (PP_0897, fumC-I, fumC-II), as in step 9 of module M00009.
Step 6: Fumarate <=> Succinate. Reaction R02164 (sdhA, sdhB, sdhC, sdhD), as in step 8 of module M00009.
Step 7: Succinate <=> Succinyl-CoA. Reaction R00405 (sucD, sucC), as in step 7 of module M00009.
Step 8: Succinyl-CoA <=> 2-Oxoglutarate. Reaction R01197. No gene is listed for this step.
Step 9: 2-Oxoglutarate <=> Isocitrate. Reaction R00267 (icd, idh), as in step 3 of module M00009.
Step 10: Isocitrate => cis-Aconitate. Reaction R01900 (acnB, acnA-I), as in step 2 of module M00009.
Step 11: cis-Aconitate => Citrate. Reaction R01325 (acnB, acnA-I), as in step 2 of module M00009.
Step 12: Citrate => (3S)-Citryl-CoA. Reaction R01322. No gene is listed for this step.
Step 13: (3S)-Citryl-CoA => Oxaloacetate + Acetyl-CoA. Reaction R00354. No gene is listed for this step.

## Formaldehyde assimilation, serine pathway (module M00346, partly present)
Step 1: Glycine => L-Serine. 5,10-Methylenetetrahydrofolate + Glycine + H2O <=> Tetrahydrofolate + L-Serine (R00945, EC 2.1.2.1). Catalysed by glycine hydroxymethyltransferase: glyA-I (PP_0322), glyA-II (PP_0671).
Step 2: L-Serine => Hydroxypyruvate. Reaction R00588. No gene is listed for this step.
Step 3: Hydroxypyruvate => D-Glycerate. D-Glycerate + NAD+ <=> Hydroxypyruvate + NADH + H+ (R01388, EC 1.1.1.29). Catalysed by glycerate dehydrogenase: hprA (PP_0762).
Step 4: D-Glycerate => 2-Phospho-D-glycerate. D-Glycerate + ATP <=> 2-Phospho-D-glycerate + ADP (R08572, EC 2.7.1.165). Catalysed by glycerate 2-kinase: ttuD (PP_4300).
Step 5: 2-Phospho-D-glycerate <=> Phosphoenolpyruvate. Reaction R00658 (eno), as in step 5 of module M00002.
Step 6: Phosphoenolpyruvate => Oxaloacetate. Reaction R00345 (ppc), as in step 3 of module M00173.
Step 7: Oxaloacetate <=> (S)-Malate. Reaction R00342 (mdh), as in step 10 of module M00009.
Step 8: (S)-Malate => L-Malyl-CoA. Reaction R01256. No gene is listed for this step.
Step 9: L-Malyl-CoA <=> Glyoxylate. Reaction R00473. No gene is listed for this step.
Step 10: Glyoxylate => Glycine. Reaction R00588. No gene is listed for this step.

## Further reactions
- Acetyl-CoA => Malonyl-CoA. ATP + Acetyl-CoA + HCO3- <=> ADP + Orthophosphate + Malonyl-CoA (R00742, EC 6.4.1.2). Catalysed by acetyl-CoA carboxylase, biotin carboxylase subunit: accC (PP_0558); acetyl-CoA carboxylase carboxyl transferase subunit alpha: accA (PP_1607); acetyl-CoA carboxylase carboxyl transferase subunit beta: accD (PP_1996); acetyl-CoA carboxylase biotin carboxyl carrier protein: accB (PP_0559).
- 3-Hydroxypropionyl-CoA => Propenoyl-CoA. 3-Hydroxypropionyl-CoA <=> Propenoyl-CoA + H2O (R03045, EC 4.2.1.17). Catalysed by 3-hydroxyacyl-CoA dehydrogenase / enoyl-CoA hydratase / 3-hydroxybutyryl-CoA epimerase / enoyl-CoA isomerase: fadB (PP_2136).
- Crotonoyl-CoA <=> (S)-3-Hydroxybutanoyl-CoA. (S)-3-Hydroxybutanoyl-CoA <=> Crotonoyl-CoA + H2O (R03026, EC 4.2.1.17). Catalysed by 3-hydroxyacyl-CoA dehydrogenase / enoyl-CoA hydratase / 3-hydroxybutyryl-CoA epimerase / enoyl-CoA isomerase: fadB.
- (S)-3-Hydroxybutanoyl-CoA <=> Acetoacetyl-CoA. (S)-3-Hydroxybutanoyl-CoA + NAD+ <=> Acetoacetyl-CoA + NADH + H+ (R01975, EC 1.1.1.35). Catalysed by 3-hydroxyacyl-CoA dehydrogenase / enoyl-CoA hydratase / 3-hydroxybutyryl-CoA epimerase / enoyl-CoA isomerase: fadB.
- Acetoacetyl-CoA <=> Acetyl-CoA. 2 Acetyl-CoA <=> CoA + Acetoacetyl-CoA (R00238, EC 2.3.1.16, 2.3.1.9). Catalysed by acetyl-CoA C-acetyltransferase: PP_0582, fadA (PP_2051), PP_2215, atoB (PP_3123), PP_3355, bktB (PP_3754), yqeF (PP_4636).
- alpha-D-Glucose => alpha-D-Glucose 6-phosphate. ATP + alpha-D-Glucose <=> ADP + alpha-D-Glucose 6-phosphate (R01786, EC 2.7.1.2). Catalysed by glucokinase: glk (PP_1011).
- Hydrogen peroxide => Oxygen. 2 Hydrogen peroxide <=> Oxygen + 2 H2O (R00009, EC 1.11.1.6). Catalysed by catalase: katE (PP_0115), katA (PP_0481), PP_2887.
- Acetyl phosphate <=> Acetyl-CoA. Acetyl-CoA + Orthophosphate <=> CoA + Acetyl phosphate (R00230, EC 2.3.1.8). Catalysed by phosphate acetyltransferase: pta (PP_0774).
- Acetate => Acetyl-CoA. ATP + Acetate + CoA <=> AMP + Diphosphate + Acetyl-CoA (R00235, EC 6.2.1.1). Catalysed by acetyl-CoA synthetase: PP_2213, acsA-I (PP_4487), acsA-II (PP_4702).
- 10-Formyltetrahydrofolate => 5,10-Methenyltetrahydrofolate. 5,10-Methenyltetrahydrofolate + H2O <=> 10-Formyltetrahydrofolate + H+ (R01655, EC 3.5.4.9). Catalysed by methylenetetrahydrofolate dehydrogenase (NADP+) / methenyltetrahydrofolate cyclohydrolase: folD-I (PP_1945), folD-II (PP_2265).
- 5,10-Methenyltetrahydrofolate => 5,10-Methylenetetrahydrofolate. 5,10-Methylenetetrahydrofolate + NADP+ <=> 5,10-Methenyltetrahydrofolate + NADPH (R01220, EC 1.5.1.5). Catalysed by methylenetetrahydrofolate dehydrogenase (NADP+) / methenyltetrahydrofolate cyclohydrolase: folD-I, folD-II.
- 5,10-Methylenetetrahydrofolate => 5-Methyltetrahydrofolate. 5-Methyltetrahydrofolate + NAD+ <=> 5,10-Methylenetetrahydrofolate + NADH + H+ (R07168, EC 1.5.1.54). Catalysed by methylenetetrahydrofolate reductase (NADH): PP_4638, metF (PP_4977).
- Propanoyl-CoA => Propenoyl-CoA. Electron-transferring flavoprotein + Propanoyl-CoA <=> Reduced electron-transferring flavoprotein + Propenoyl-CoA (R04432, EC 1.3.8.1). Catalysed by butyryl-CoA dehydrogenase: acd (PP_2216).
- 3-Oxopropanoate => Acetyl-CoA. 3-Oxopropanoate + CoA + NAD+ <=> Acetyl-CoA + CO2 + NADH + H+ (R00705, EC 1.2.1.18, 1.2.1.27). Catalysed by malonate-semialdehyde dehydrogenase (acetylating) / methylmalonate-semialdehyde dehydrogenase: mmsA-I (PP_0597), mmsA-II (PP_4667).
- 3-Oxopropanoate => Acetyl-CoA. 3-Oxopropanoate + CoA + NADP+ <=> Acetyl-CoA + CO2 + NADPH + H+ (R00706, EC 1.2.1.18). Catalysed by malonate-semialdehyde dehydrogenase (acetylating) / methylmalonate-semialdehyde dehydrogenase: mmsA-I, mmsA-II.
- (S)-Malate <=> Pyruvate + CO2. (S)-Malate + NADP+ <=> Pyruvate + CO2 + NADPH + H+ (R00216, EC 1.1.1.40). Catalysed by malate dehydrogenase (oxaloacetate-decarboxylating)(NADP+): maeB (PP_5085).
- D-Ribose 5-phosphate <=> 5-Phospho-alpha-D-ribose 1-diphosphate. ATP + D-Ribose 5-phosphate <=> AMP + 5-Phospho-alpha-D-ribose 1-diphosphate (R01049, EC 2.7.6.1). Catalysed by ribose-phosphate pyrophosphokinase: prs (PP_0722), PP_2744.
- Pyruvate => Acetyl-CoA. Pyruvate + CoA + NAD+ <=> Acetyl-CoA + CO2 + NADH + H+ (R00209, EC 1.2.1.104). Catalysed by pyruvate dehydrogenase E1 component: aceE (PP_0339); dihydrolipoyl dehydrogenase: lpdG, lpdV, lpd; pyruvate dehydrogenase E2 component (dihydrolipoyllysine-residue acetyltransferase): aceF (PP_0338), acoC (PP_0553).
- Succinate semialdehyde <=> 4-Hydroxybutanoic acid. 4-Hydroxybutanoic acid + NAD+ <=> Succinate semialdehyde + NADH + H+ (R01644, EC 1.1.1.61). Catalysed by 4-hydroxybutyrate dehydrogenase: gbd (PP_2650).
- Crotonoyl-CoA => Butanoyl-CoA. Butanoyl-CoA + NAD+ <=> Crotonoyl-CoA + NADH + H+ (R01171, EC 1.3.1.44). Catalysed by enoyl-[acyl-carrier protein] reductase / trans-2-enoyl-CoA reductase (NAD+): PP_4635.
- Butanoyl-CoA => Crotonoyl-CoA. Butanoyl-CoA + FAD <=> FADH2 + Crotonoyl-CoA (R01175, EC 1.3.8.1). Catalysed by butyryl-CoA dehydrogenase: acd.
- (S)-3-Hydroxybutanoyl-CoA <=> Acetoacetyl-CoA. (S)-3-Hydroxybutanoyl-CoA + NADP+ <=> Acetoacetyl-CoA + NADPH + H+ (R01976, EC 1.1.1.157). Catalysed by 3-hydroxybutyryl-CoA dehydrogenase: paaC (PP_3276), paaH (PP_3282), hbd (PP_3755).
- D-Glyceraldehyde 3-phosphate => 3-Phospho-D-glycerate. D-Glyceraldehyde 3-phosphate + NADP+ + H2O <=> 3-Phospho-D-glycerate + NADPH + H+ (R01058, EC 1.2.1.9). Catalysed by glyceraldehyde-3-phosphate dehydrogenase (NADP+): PP_3443.
- 2-Oxoglutarate => Succinyl-CoA. 2-Oxoglutarate + CoA + NAD+ <=> Succinyl-CoA + CO2 + NADH + H+ (R08549, EC 1.2.1.105). Catalysed by 2-oxoglutarate dehydrogenase E1 component: sucA; dihydrolipoyl dehydrogenase: lpdG, lpdV, lpd; 2-oxoglutarate dehydrogenase E2 component (dihydrolipoamide succinyltransferase): sucB.
- alpha-D-Glucose 6-phosphate <=> beta-D-Fructose 6-phosphate (R02740, EC 5.3.1.9). Catalysed by glucose-6-phosphate isomerase: pgi-I, pgi-II.
- L-Serine => Ammonia + Pyruvate. L-Serine <=> Pyruvate + Ammonia (R00220, EC 4.3.1.17, 4.3.1.19). Catalysed by L-serine dehydratase: tdcG-I (PP_0297), tdcG-II (PP_0987), tdcG-III (PP_3144); threonine dehydratase: PP_3191, ilvA-I (PP_3446), PP_4430, ilvA-II (PP_5149); L-serine/L-threonine ammonia-lyase: PP_2930.
- Ammonia => Carbamoyl phosphate. ATP + Ammonia + HCO3- <=> ADP + Carbamoyl phosphate + H2O (R00150, EC 2.7.2.2). Catalysed by carbamate kinase: arcC (PP_0999).
- Formate => CO2. Formate + NAD+ <=> H+ + CO2 + NADH (R00519, EC 1.17.1.9). Catalysed by formate dehydrogenase major subunit: fdoG (PP_0489), PP_2185; formate dehydrogenase iron-sulfur subunit: fdoH (PP_0490), PP_2184; formate dehydrogenase subunit delta: PP_2186; formate dehydrogenase subunit gamma: fdoI (PP_0491), PP_2183.
- D-Gluconic acid => 6-Phospho-D-gluconate. ATP + D-Gluconic acid <=> ADP + 6-Phospho-D-gluconate (R01737, EC 2.7.1.12). Catalysed by gluconokinase: gnuK (PP_3416).
- Formaldehyde => Formate. S-Formylglutathione + H2O <=> Formate + Glutathione (R00527, EC 3.1.2.12). Catalysed by S-formylglutathione hydrolase: frmC (PP_1617).
- Formaldehyde => Formate. Formaldehyde + NAD+ + H2O <=> Formate + NADH + H+ (R00604, EC 1.2.1.46). Catalysed by glutathione-independent formaldehyde dehydrogenase: fdhA (PP_0328).
- Formaldehyde => Formate. S-(Hydroxymethyl)glutathione + NAD+ <=> S-Formylglutathione + NADH + H+ (R06983, EC 1.1.1.284). Catalysed by S-(hydroxymethyl)glutathione dehydrogenase / alcohol dehydrogenase: frmA (PP_1616).

## Modules complete in this genome
- Serine biosynthesis, glycerate-3P => serine (M00020)
- Cysteine biosynthesis, serine => cysteine (M00021)
- Citrate cycle, first carbon oxidation, oxaloacetate => 2-oxoglutarate (M00010)
- Citrate cycle, second carbon oxidation, 2-oxoglutarate => oxaloacetate (M00011)
- Glyoxylate cycle (M00012)
- Glycolysis, core module involving three-carbon compounds (M00002)
- Pentose phosphate pathway (Pentose phosphate cycle) (M00004)
- PRPP biosynthesis, ribose-5P => PRPP (M00005)
- Pentose phosphate pathway, oxidative phase, glucose-6P => ribulose-5P (M00006)
- Pentose phosphate pathway, non-oxidative phase, fructose-6P => ribose-5P (M00007)
- Entner-Doudoroff pathway, glucose-6P => glyceraldehyde-3P + pyruvate (M00008)
- Citrate cycle (TCA cycle, Krebs cycle) (M00009)
- Glycine cleavage system (M00621)
- CAM (Crassulacean acid metabolism), dark (M00168)
- Pyruvate oxidation, pyruvate => acetyl-CoA (M00307)
- Methylcitrate cycle (M00982)
